A KEGG organism pathway
Organism: Streptomyces tanashiensis (Prokaryotes > Bacteria > Actinomycetota > Streptomyces) (part 2 of 2)
Projected from a reference pathway through KEGG orthologs, so not all of it need apply to this organism.

Further reactions
  L-Glutamyl-tRNA(Glu) <=> (S)-4-Amino-5-oxopentanoate. L-Glutamyl-tRNA(Glu) + NADPH + H+ <=> (S)-4-Amino-5-oxopentanoate + tRNA(Glu) + NADP+ (R04109, EC 1.2.1.70). Catalysed by glutamyl-tRNA reductase: hemA (LDH80_11415), LDH80_22675.
  (S)-4-Amino-5-oxopentanoate <=> 5-Aminolevulinate. 5-Aminolevulinate <=> (S)-4-Amino-5-oxopentanoate (R02272, EC 5.4.3.8). Catalysed by glutamate-1-semialdehyde 2,1-aminomutase: LDH80_04850, hemL (LDH80_11405), hemL (LDH80_22815).
  5-Aminolevulinate <=> Porphobilinogen. 2 5-Aminolevulinate <=> Porphobilinogen + 2 H2O (R00036, EC 4.2.1.24). Catalysed by porphobilinogen synthase: hemB (LDH80_11420), hemB (LDH80_22690).
  Porphobilinogen <=> Hydroxymethylbilane. 4 Porphobilinogen + H2O <=> Hydroxymethylbilane + 4 Ammonia (R00084, EC 2.5.1.61). Catalysed by hydroxymethylbilane synthase: hemC (LDH80_22680).
  Hydroxymethylbilane <=> Uroporphyrinogen III. Hydroxymethylbilane <=> Uroporphyrinogen III + H2O (R03165, EC 4.2.1.75). Catalysed by uroporphyrinogen-III synthase: LDH80_24715; uroporphyrinogen III methyltransferase / synthase: LDH80_22685.
  Uroporphyrinogen III <=> Precorrin 2. 2 S-Adenosyl-L-methionine + Uroporphyrinogen III <=> 2 S-Adenosyl-L-homocysteine + Precorrin 2 (R03194, EC 2.1.1.107). Catalysed by uroporphyrin-III C-methyltransferase / precorrin-2 dehydrogenase / sirohydrochlorin ferrochelatase: cobA (LDH80_31765); uroporphyrinogen III methyltransferase / synthase: LDH80_22685.
  Precorrin 2 <=> Sirohydrochlorin. Precorrin 2 + NAD+ <=> Sirohydrochlorin + NADH + H+ (R03947, EC 1.3.1.76). Catalysed by uroporphyrin-III C-methyltransferase / precorrin-2 dehydrogenase / sirohydrochlorin ferrochelatase: cobA.
  3-Phospho-D-glycerate <=> 3-Phosphonooxypyruvate. 3-Phospho-D-glycerate + NAD+ <=> 3-Phosphonooxypyruvate + NADH + H+ (R01513, EC 1.1.1.95). Catalysed by D-3-phosphoglycerate dehydrogenase / 2-oxoglutarate reductase: serA (LDH80_12715).
  D-Fructose 6-phosphate <=> D-Fructose 1,6-bisphosphate. Diphosphate + D-Fructose 6-phosphate <=> Orthophosphate + D-Fructose 1,6-bisphosphate (R00764, EC 2.7.1.90). Catalysed by ATP-dependent phosphofructokinase / diphosphate-dependent phosphofructokinase: LDH80_13150, LDH80_33405.
  D-Ribose 5-phosphate <=> 5-Phospho-alpha-D-ribose 1-diphosphate. ATP + D-Ribose 5-phosphate <=> AMP + 5-Phospho-alpha-D-ribose 1-diphosphate (R01049, EC 2.7.6.1). Catalysed by ribose-phosphate pyrophosphokinase: LDH80_23760.
  Hydrogen sulfide + O-Acetyl-L-serine <=> Acetate + L-Cysteine. O-Acetyl-L-serine + Hydrogen sulfide <=> L-Cysteine + Acetate (R00897, EC 2.5.1.47). Catalysed by cysteine synthase: LDH80_34000, LDH80_37155.
  L-Serine <=> 5,10-Methylenetetrahydromethanopterin. L-Serine + 5,6,7,8-Tetrahydromethanopterin <=> 5,10-Methylenetetrahydromethanopterin + Glycine + H2O (R09099, EC 2.1.2.1). Catalysed by glycine hydroxymethyltransferase: LDH80_12930, LDH80_13440, LDH80_16025.
  2-Phospho-D-glycerate <=> 3-Phospho-D-glycerate (R01518, EC 5.4.2.11). Catalysed by 2,3-bisphosphoglycerate-dependent phosphoglycerate mutase: LDH80_18635.
  alpha-D-Glucose 6-phosphate <=> beta-D-Fructose 6-phosphate (R02740, EC 5.3.1.9). Catalysed by glucose-6-phosphate isomerase: pgi.
  Homogentisate <=> 4-Maleylacetoacetate. Homogentisate + Oxygen <=> 4-Maleylacetoacetate (R02519, EC 1.13.11.5). Catalysed by homogentisate 1,2-dioxygenase: hmgA (LDH80_30820).
  Maleylpyruvate <=> 3-Fumarylpyruvate (R03868, EC 5.2.1.4). Catalysed by maleylpyruvate isomerase: LDH80_29535.
  4-Hydroxybenzoate <=> Phenol. 4-Hydroxybenzoate <=> Phenol + CO2 (R01238, EC 4.1.1.61). Catalysed by flavin prenyltransferase: LDH80_22910.
  3,4-Dihydroxybenzoate <=> 3-Carboxy-cis,cis-muconate. 3,4-Dihydroxybenzoate + Oxygen <=> 3-Carboxy-cis,cis-muconate (R01631, EC 1.13.11.3). Catalysed by protocatechuate 3,4-dioxygenase, alpha subunit: pcaG (LDH80_35495); protocatechuate 3,4-dioxygenase, beta subunit: pcaH (LDH80_35490).
  4-Hydroxybenzoate <=> 3,4-Dihydroxybenzoate. 4-Hydroxybenzoate + Oxygen + NADPH + H+ <=> 3,4-Dihydroxybenzoate + NADP+ + H2O (R01298, EC 1.14.13.2). Catalysed by p-hydroxybenzoate 3-monooxygenase: LDH80_35510, LDH80_37555.
  S-(Hydroxymethyl)glutathione <=> S-Formylglutathione. S-(Hydroxymethyl)glutathione + NAD+ <=> S-Formylglutathione + NADH + H+ (R06983, EC 1.1.1.284). Catalysed by S-(hydroxymethyl)glutathione dehydrogenase / alcohol dehydrogenase: LDH80_27735, LDH80_30870.
  D-Gluconic acid <=> 6-Phospho-D-gluconate. ATP + D-Gluconic acid <=> ADP + 6-Phospho-D-gluconate (R01737, EC 2.7.1.12). Catalysed by gluconokinase: LDH80_31090.
  L-Aspartate 4-semialdehyde <=> (2S,4S)-4-Hydroxy-2,3,4,5-tetrahydrodipicolinate. L-Aspartate 4-semialdehyde + Pyruvate <=> (2S,4S)-4-Hydroxy-2,3,4,5-tetrahydrodipicolinate + H2O (R10147, EC 4.3.3.7). Catalysed by 4-hydroxy-tetrahydrodipicolinate synthase: LDH80_03385, dapA (LDH80_11730), dapA (LDH80_29760), LDH80_30895.
  L-2,4-Diaminobutanoate <=> 1,3-Diaminopropane. L-2,4-Diaminobutanoate <=> 1,3-Diaminopropane + CO2 (R07650, EC 4.1.1.86). Catalysed by L-2,4-diaminobutyrate decarboxylase: LDH80_25485, LDH80_29260.
  Ectoine <=> 5-Hydroxyectoine. Ectoine + 2-Oxoglutarate + Oxygen <=> 5-Hydroxyectoine + Succinate + CO2 (R08050, EC 1.14.11.55). Catalysed by ectoine hydroxylase: thpD (LDH80_05065).
  3-Hydroxypimeloyl-CoA <=> 3-Oxopimeloyl-CoA. 3-Hydroxypimeloyl-CoA + NAD+ <=> 3-Oxopimeloyl-CoA + NADH + H+ (R05305, EC 1.1.1.35). Catalysed by 3-hydroxyacyl-CoA dehydrogenase / enoyl-CoA hydratase / 3-hydroxybutyryl-CoA epimerase: LDH80_07905.
  3-Oxopimeloyl-CoA <=> Glutaryl-CoA. 3-Oxopimeloyl-CoA + CoA <=> Glutaryl-CoA + Acetyl-CoA (R05586, EC 2.3.1.16). Catalysed by acetyl-CoA acyltransferase: LDH80_10135, LDH80_27685.
  Xanthine <=> Urate. Xanthine + NAD+ + H2O <=> Urate + NADH + H+ (R02103, EC 1.17.1.4). Catalysed by xanthine dehydrogenase small subunit: LDH80_36195; xanthine dehydrogenase large subunit: xdhB (LDH80_36190).
  Urate <=> 5-Hydroxyisourate. Urate + Oxygen + H2O <=> 5-Hydroxyisourate + Hydrogen peroxide (R02106, EC 1.7.3.3). Catalysed by urate oxidase: pucL (LDH80_08970).
  5-Hydroxyisourate <=> 5-Hydroxy-2-oxo-4-ureido-2,5-dihydro-1H-imidazole-5-carboxylate. 5-Hydroxyisourate + H2O <=> 5-Hydroxy-2-oxo-4-ureido-2,5-dihydro-1H-imidazole-5-carboxylate (R06601, EC 3.5.2.17). Catalysed by 5-hydroxyisourate hydrolase: uraH (LDH80_08975).
  5-Hydroxy-2-oxo-4-ureido-2,5-dihydro-1H-imidazole-5-carboxylate <=> (S)-Allantoin. 5-Hydroxy-2-oxo-4-ureido-2,5-dihydro-1H-imidazole-5-carboxylate <=> (S)-Allantoin + CO2 (R06604, EC 4.1.1.97). Catalysed by 2-oxo-4-hydroxy-4-carboxy-5-ureidoimidazoline decarboxylase: uraD (LDH80_08980), LDH80_15880.
  (S)-Allantoin <=> Allantoate. (S)-Allantoin + H2O <=> Allantoate (R02425, EC 3.5.2.5). Catalysed by allantoinase: allB (LDH80_08840); allantoinase: puuE (LDH80_36485).
  Allantoate <=> (S)-Ureidoglycolate + Urea. Allantoate + H2O <=> (S)-Ureidoglycolate + Urea (R02422, EC 3.5.3.4). Catalysed by allantoicase: alc (LDH80_08835), alc (LDH80_26040).
  Urea <=> HCO3- + Ammonia. Urea + 2 H2O <=> HCO3- + 2 Ammonia (R13420, EC 3.5.1.5). Catalysed by urease subunit alpha: LDH80_12630, LDH80_33345; urease subunit beta: LDH80_33340; urease subunit gamma: LDH80_33335; urease subunit gamma/beta: ureA (LDH80_12635).
  Ammonia <=> L-Glutamine. ATP + L-Glutamate + Ammonia <=> ADP + Orthophosphate + L-Glutamine (R00253, EC 6.3.1.2). Catalysed by glutamine synthetase: LDH80_28025, LDH80_28195, glnA (LDH80_28235), LDH80_31475.
  1,3,7-Trimethyluric acid <=> 3,6,8-Trimethylallantoin. 1,3,7-Trimethyluric acid + Oxygen + 2 H2O <=> 3,6,8-Trimethylallantoin + CO2 + Hydrogen peroxide (R07981, EC 1.7.3.3). Catalysed by urate oxidase: pucL.
  Acrylic acid <=> Acrylamide. Acrylic acid + Ammonia <=> Acrylamide + H2O (R05551, EC 3.5.1.4). Catalysed by amidase: LDH80_10825, LDH80_34220, LDH80_37165, LDH80_37520.
  O-Succinyl-L-homoserine + Hydrogen sulfide <=> L-Homocysteine + Succinate (R01288, EC 2.5.1.48). Catalysed by cystathionine gamma-synthase: LDH80_15495.
  Anthranilate <=> Anthraniloyl-CoA. ATP + Anthranilate + CoA <=> AMP + Diphosphate + Anthraniloyl-CoA (R00982, EC 6.2.1.32). Catalysed by 2-aminobenzoate-CoA ligase: LDH80_10255.
  Anthraniloyl-CoA <=> 2-Amino-5-oxocyclohex-1-enecarbonyl-CoA. Anthraniloyl-CoA + Oxygen + 2 NADH + 2 H+ <=> 2-Amino-5-oxocyclohex-1-enecarbonyl-CoA + H2O + 2 NAD+ (R03998, EC 1.14.13.40). Catalysed by anthraniloyl-CoA monooxygenase: LDH80_10270.
  Anthraniloyl-CoA <=> 2-Amino-5-oxocyclohex-1-enecarbonyl-CoA. Anthraniloyl-CoA + Oxygen + 2 NADPH + 2 H+ <=> 2-Amino-5-oxocyclohex-1-enecarbonyl-CoA + H2O + 2 NADP+ (R03999, EC 1.14.13.40). Catalysed by anthraniloyl-CoA monooxygenase: LDH80_10270.
  Thiosulfate <=> Sulfite. Thiosulfate + Cyanide ion <=> Sulfite + Thiocyanate (R01931, EC 2.8.1.1). Catalysed by thiosulfate/3-mercaptopyruvate sulfurtransferase: LDH80_09260, LDH80_11040, LDH80_18805.
  D-Glucose 1-phosphate <=> UDP-glucose. UTP + D-Glucose 1-phosphate <=> Diphosphate + UDP-glucose (R00289, EC 2.7.7.9). Catalysed by UTP--glucose-1-phosphate uridylyltransferase: galU (LDH80_23400).
  UDP-glucose <=> UDP-glucuronate. UDP-glucose + H2O + 2 NAD+ <=> UDP-glucuronate + 2 NADH + 2 H+ (R00286, EC 1.1.1.22). Catalysed by UDPglucose 6-dehydrogenase: LDH80_24340.
  O-Phospho-L-serine <=> L-Serine. O-Phospho-L-serine + H2O <=> L-Serine + Orthophosphate (R00582, EC 3.1.3.3). Catalysed by phosphoserine phosphatase: LDH80_20165, serB (LDH80_30275).
  (R)-Lactate <=> Pyruvate. (R)-Lactate + NAD+ <=> Pyruvate + NADH + H+ (R00704, EC 1.1.1.28). Catalysed by D-lactate dehydrogenase: LDH80_28640.
  Ethanol <=> Acetaldehyde. Ethanol + NADP+ <=> Acetaldehyde + NADPH + H+ (R00746, EC 1.1.1.2). Catalysed by alcohol dehydrogenase (NADP+): LDH80_15525.
  Ethanol <=> Acetaldehyde. Ethanol + NAD+ <=> Acetaldehyde + NADH + H+ (R00754, EC 1.1.1.1). Catalysed by S-(hydroxymethyl)glutathione dehydrogenase / alcohol dehydrogenase: LDH80_27735, LDH80_30870.
  D-Fructose 1-phosphate <=> Glycerone phosphate. D-Fructose 1-phosphate <=> Glycerone phosphate + D-Glyceraldehyde (R02568, EC 4.1.2.13). Catalysed by fructose-bisphosphate aldolase, class II: LDH80_02260, fbaA.
  alpha-D-Glucose <=> beta-D-Glucose (R01602, EC 5.1.3.3). Catalysed by aldose 1-epimerase: LDH80_06045, LDH80_21370.
  beta-D-Glucose <=> D-Glucono-1,5-lactone. beta-D-Glucose + NAD+ <=> D-Glucono-1,5-lactone + NADH + H+ (R01520, EC 1.1.1.47). Catalysed by glucose 1-dehydrogenase: LDH80_37010.
  D-Glucono-1,5-lactone <=> D-Gluconic acid. D-Glucono-1,5-lactone + H2O <=> D-Gluconic acid (R01519, EC 3.1.1.17). Catalysed by gluconolactonase: LDH80_35350.
  beta-D-Glucose <=> D-Glucono-1,5-lactone. beta-D-Glucose + NADP+ <=> D-Glucono-1,5-lactone + NADPH + H+ (R01521, EC 1.1.1.47). Catalysed by glucose 1-dehydrogenase: LDH80_37010.
  beta-D-Glucose <=> beta-D-Glucose 6-phosphate. ATP + beta-D-Glucose <=> ADP + beta-D-Glucose 6-phosphate (R01600, EC 2.7.1.2). Catalysed by glucokinase: LDH80_08765, LDH80_18390, LDH80_28605, LDH80_33875, LDH80_36155.
  beta-D-Glucose <=> beta-D-Glucose 6-phosphate. Polyphosphate + beta-D-Glucose <=> Polyphosphate + beta-D-Glucose 6-phosphate (R02187, EC 2.7.1.63). Catalysed by polyphosphate glucokinase: LDH80_14890.
  alpha-D-Glucose <=> alpha-D-Glucose 6-phosphate. ATP + alpha-D-Glucose <=> ADP + alpha-D-Glucose 6-phosphate (R01786, EC 2.7.1.2). Catalysed by glucokinase: LDH80_08765, LDH80_18390, LDH80_28605, LDH80_33875, LDH80_36155.
  alpha-D-Glucose <=> alpha-D-Glucose 6-phosphate. Polyphosphate + alpha-D-Glucose <=> Polyphosphate + alpha-D-Glucose 6-phosphate (R02189, EC 2.7.1.63). Catalysed by polyphosphate glucokinase: LDH80_14890.
  Butanal <=> Butanoyl-CoA. Butanal + CoA + NAD+ <=> Butanoyl-CoA + NADH + H+ (R01172, EC 1.2.1.10). Catalysed by acetaldehyde dehydrogenase: LDH80_36355.
  Butanoyl-CoA <=> Crotonoyl-CoA. Butanoyl-CoA + NAD+ <=> Crotonoyl-CoA + NADH + H+ (R01171, EC 1.3.1.44). Catalysed by enoyl-[acyl-carrier protein] reductase / trans-2-enoyl-CoA reductase (NAD+): fabV (LDH80_38665).
  Butanoyl-CoA <=> Crotonoyl-CoA. Butanoyl-CoA + NADP+ <=> Crotonoyl-CoA + NADPH + H+ (R09738, EC 1.3.1.86). Catalysed by crotonyl-CoA reductase: ccrA (LDH80_08490).
  myo-Inositol <=> 2,4,6/3,5-Pentahydroxycyclohexanone. myo-Inositol + NAD+ <=> 2,4,6/3,5-Pentahydroxycyclohexanone + NADH + H+ (R01183, EC 1.1.1.18). Catalysed by myo-inositol 2-dehydrogenase / D-chiro-inositol 1-dehydrogenase: LDH80_08790.
  2,4,6/3,5-Pentahydroxycyclohexanone <=> 3D-3,5/4-Trihydroxycyclohexane-1,2-dione. 2,4,6/3,5-Pentahydroxycyclohexanone <=> 3D-3,5/4-Trihydroxycyclohexane-1,2-dione + H2O (R02782, EC 4.2.1.44). Catalysed by inosose dehydratase: LDH80_25690.
  3D-3,5/4-Trihydroxycyclohexane-1,2-dione <=> 5-Deoxy-D-glucuronate. 3D-3,5/4-Trihydroxycyclohexane-1,2-dione + H2O <=> 5-Deoxy-D-glucuronate (R08603, EC 3.7.1.22). Catalysed by 3D-(3,5/4)-trihydroxycyclohexane-1,2-dione acylhydrolase (decyclizing): iolD (LDH80_25705).
  5-Deoxy-D-glucuronate <=> 2-Deoxy-5-keto-D-gluconic acid (R08503, EC 5.3.1.30). Catalysed by 5-deoxy-glucuronate isomerase: iolB (LDH80_25700).
  2-Deoxy-5-keto-D-gluconic acid <=> 2-Deoxy-5-keto-D-gluconic acid 6-phosphate. 2-Deoxy-5-keto-D-gluconic acid + ATP <=> 2-Deoxy-5-keto-D-gluconic acid 6-phosphate + ADP (R05661, EC 2.7.1.92). Catalysed by 5-dehydro-2-deoxygluconokinase: iolC (LDH80_25695).
  Benzoyl phosphate <=> Benzoate. Benzoyl phosphate + H2O <=> Benzoate + Orthophosphate (R01421, EC 3.6.1.7). Catalysed by acylphosphatase: LDH80_12330.
  Cholesterol <=> Cholest-4-en-3-one. Cholesterol + Oxygen <=> Cholest-4-en-3-one + Hydrogen peroxide (R01459, EC 1.1.3.6). Catalysed by cholesterol oxidase: LDH80_03450, LDH80_05020, LDH80_16250.
  Cholest-4-en-3-one <=> Delta4-Dafachronic acid. Cholest-4-en-3-one + 6 Reduced ferredoxin + 6 H+ + 3 Oxygen <=> Delta4-Dafachronic acid + 6 Oxidized ferredoxin + 4 H2O (R11357, EC 1.14.15.29). Catalysed by cholest-4-en-3-one 26-monooxygenase: LDH80_27500.
  Delta4-Dafachronic acid <=> (25S)-3-Oxocholest-4-en-26-oyl-CoA. ATP + Delta4-Dafachronic acid + CoA <=> AMP + Diphosphate + (25S)-3-Oxocholest-4-en-26-oyl-CoA (R10770, EC 6.2.1.42). Catalysed by 3-oxocholest-4-en-26-oate---CoA ligase: LDH80_05365.
  (25S)-3-Oxocholest-4-en-26-oyl-CoA <=> 3-Oxocholest-4,24-dien-26-oyl-CoA. (25S)-3-Oxocholest-4-en-26-oyl-CoA + Acceptor <=> 3-Oxocholest-4,24-dien-26-oyl-CoA + Reduced acceptor (R13463, EC 1.3.99.-). Catalysed by 3-oxocholest-4-en-26-oyl-CoA dehydrogenase alpha subunit: LDH80_05525, LDH80_19850; 3-oxocholest-4-en-26-oyl-CoA dehydrogenase beta subunit: LDH80_19840, LDH80_20545.
  (25R)-3-Oxocholest-4-en-26-oate <=> (25R)-3-Oxocholest-4-en-26-oyl-CoA. (25R)-3-Oxocholest-4-en-26-oate + ATP + CoA <=> (25R)-3-Oxocholest-4-en-26-oyl-CoA + AMP + Diphosphate (R13461, EC 6.2.1.42). Catalysed by 3-oxocholest-4-en-26-oate---CoA ligase: LDH80_05365.
  Pyridoxine <=> Pyridoxal. Pyridoxine + NADP+ <=> Pyridoxal + NADPH + H+ (R01708, EC 1.1.1.65). Catalysed by pyridoxine 4-dehydrogenase: LDH80_21220, LDH80_29170, LDH80_38215.
  Pyridoxamine <=> Pyridoxal. Pyridoxamine + H2O + Oxygen <=> Pyridoxal + Ammonia + Hydrogen peroxide (R01710, EC 1.4.3.5). Catalysed by pyridoxamine 5'-phosphate oxidase: pdxH (LDH80_17575), LDH80_22955.
  Pyridoxine <=> Pyridoxal. Pyridoxine + Oxygen <=> Pyridoxal + Hydrogen peroxide (R01711, EC 1.4.3.5). Catalysed by pyridoxamine 5'-phosphate oxidase: pdxH, LDH80_22955.
  L-Homoserine <=> O-Phospho-L-homoserine. ATP + L-Homoserine <=> ADP + O-Phospho-L-homoserine (R01771, EC 2.7.1.39). Catalysed by homoserine kinase: thrB (LDH80_13480).
  O-Phospho-L-homoserine <=> L-Threonine. O-Phospho-L-homoserine + H2O <=> L-Threonine + Orthophosphate (R01466, EC 4.2.3.1). Catalysed by threonine synthase: LDH80_05290, thrC (LDH80_13485), LDH80_14860, thrC (LDH80_18345).
  L-Threonine <=> Glycine. L-Threonine <=> Glycine + Acetaldehyde (R00751, EC 4.1.2.48). Catalysed by threonine aldolase: LDH80_33825.
  L-Homoserine <=> L-Aspartate 4-semialdehyde. L-Homoserine + NAD+ <=> L-Aspartate 4-semialdehyde + NADH + H+ (R01773, EC 1.1.1.3). Catalysed by homoserine dehydrogenase: LDH80_13490.
  L-Homoserine <=> L-Aspartate 4-semialdehyde. L-Homoserine + NADP+ <=> L-Aspartate 4-semialdehyde + NADPH + H+ (R01775, EC 1.1.1.3). Catalysed by homoserine dehydrogenase: LDH80_13490.
  Androstenedione <=> Androsta-1,4-diene-3,17-dione. Androstenedione + Acceptor <=> Androsta-1,4-diene-3,17-dione + Reduced acceptor (R09884, EC 1.3.99.4). Catalysed by 3-oxosteroid 1-dehydrogenase: LDH80_36425.
  Androsta-1,4-diene-3,17-dione <=> 9alpha-Hydroxyandrosta-1,4-diene-3,17-dione. Androsta-1,4-diene-3,17-dione + 2 Reduced ferredoxin + 2 H+ + Oxygen <=> 9alpha-Hydroxyandrosta-1,4-diene-3,17-dione + 2 Oxidized ferredoxin + H2O (R09860, EC 1.14.15.30). Catalysed by 3-ketosteroid 9alpha-monooxygenase subunit A: LDH80_36365; 3-ketosteroid 9alpha-monooxygenase subunit B: LDH80_36375.
  3-Hydroxy-9,10-secoandrosta-1,3,5(10)-triene-9,17-dione <=> 3,4-Dihydroxy-9,10-secoandrosta-1,3,5(10)-triene-9,17-dione. 3-Hydroxy-9,10-secoandrosta-1,3,5(10)-triene-9,17-dione + Reduced FMN + Oxygen <=> 3,4-Dihydroxy-9,10-secoandrosta-1,3,5(10)-triene-9,17-dione + FMN + H2O (R09819, EC 1.14.14.12). Catalysed by 3-hydroxy-9,10-secoandrosta-1,3,5(10)-triene-9,17-dione monooxygenase: LDH80_36395, LDH80_36400.
  3,4-Dihydroxy-9,10-secoandrosta-1,3,5(10)-triene-9,17-dione <=> 3-Hydroxy-5,9,17-trioxo-4,5:9,10-disecoandrosta-1(10),2-dien-4-oate. 3,4-Dihydroxy-9,10-secoandrosta-1,3,5(10)-triene-9,17-dione + Oxygen <=> 3-Hydroxy-5,9,17-trioxo-4,5:9,10-disecoandrosta-1(10),2-dien-4-oate (R04597, EC 1.13.11.25). Catalysed by 3,4-dihydroxy-9,10-secoandrosta-1,3,5(10)-triene-9,17-dione 4,5-dioxygenase: LDH80_36410.
  Links 3-Hydroxy-5,9,17-trioxo-4,5:9,10-disecoandrosta-1(10),2-dien-4-oate and 3-[(3aS,4S,7aS)-7a-Methyl-1,5-dioxo-octahydro-1H-inden-4-yl]propanoate. 3-Hydroxy-5,9,17-trioxo-4,5:9,10-disecoandrosta-1(10),2-dien-4-oate + H2O <=> 3-[(3aS,4S,7aS)-7a-Methyl-1,5-dioxo-octahydro-1H-inden-4-yl]propanoate + (2Z,4Z)-2-Hydroxyhexa-2,4-dienoate (R09883, EC 3.7.1.17). Catalysed by 4,5:9,10-diseco-3-hydroxy-5,9,17-trioxoandrosta-1(10),2-diene-4-oate hydrolase: LDH80_36405.
  3-[(3aS,4S,7aS)-7a-Methyl-1,5-dioxo-octahydro-1H-inden-4-yl]propanoate <=> 3-[(3aS,4S,7aS)-7a-Methyl-1,5-dioxo-octahydro-1H-inden-4-yl]propanoyl-CoA. ATP + 3-[(3aS,4S,7aS)-7a-Methyl-1,5-dioxo-octahydro-1H-inden-4-yl]propanoate + CoA <=> AMP + Diphosphate + 3-[(3aS,4S,7aS)-7a-Methyl-1,5-dioxo-octahydro-1H-inden-4-yl]propanoyl-CoA (R10769, EC 6.2.1.41). Catalysed by HIP---CoA ligase: LDH80_23025, LDH80_36450.
  Pectate <=> 4-(4-Deoxy-alpha-D-gluc-4-enuronosyl)-D-galacturonate. Pectate <=> 4-(4-Deoxy-alpha-D-gluc-4-enuronosyl)-D-galacturonate + Pectate (R02361, EC 4.2.2.2). Catalysed by pectate lyase: LDH80_27110.
  epsilon-Caprolactone <=> 6-Hydroxyhexanoic acid. epsilon-Caprolactone + H2O <=> 6-Hydroxyhexanoic acid (R03751, EC 3.1.1.17). Catalysed by gluconolactonase: LDH80_35350.
  4-Hydroxyphenylacetate <=> 3,4-Dihydroxyphenylacetate. 4-Hydroxyphenylacetate + Oxygen + NADH + H+ <=> 3,4-Dihydroxyphenylacetate + NAD+ + H2O (R02698, EC 1.14.14.9). Catalysed by 4-hydroxyphenylacetate 3-monooxygenase: LDH80_13060.
  N-Succinyl-LL-2,6-diaminoheptanedioate <=> LL-2,6-Diaminoheptanedioate. N-Succinyl-LL-2,6-diaminoheptanedioate + H2O <=> Succinate + LL-2,6-Diaminoheptanedioate (R02734, EC 3.5.1.18). Catalysed by succinyl-diaminopimelate desuccinylase: dapE (LDH80_14575).
  LL-2,6-Diaminoheptanedioate <=> meso-2,6-Diaminoheptanedioate (R02735, EC 5.1.1.7). Catalysed by diaminopimelate epimerase: dapF (LDH80_11335).
  meso-2,6-Diaminoheptanedioate <=> L-Lysine. meso-2,6-Diaminoheptanedioate <=> L-Lysine + CO2 (R00451, EC 4.1.1.20). Catalysed by diaminopimelate decarboxylase: lysA (LDH80_13495), LDH80_24215, lysA (LDH80_34640).
  2-Carboxy-2,5-dihydro-5-oxofuran-2-acetate <=> 3-Carboxy-cis,cis-muconate (R03307, EC 5.5.1.2). Catalysed by 3-carboxy-cis,cis-muconate cycloisomerase: pcaB (LDH80_35500).
  2-Carboxy-2,5-dihydro-5-oxofuran-2-acetate <=> 2-Oxo-2,3-dihydrofuran-5-acetate. 2-Carboxy-2,5-dihydro-5-oxofuran-2-acetate <=> 2-Oxo-2,3-dihydrofuran-5-acetate + CO2 (R03470, EC 4.1.1.44). Catalysed by 3-oxoadipate enol-lactonase / 4-carboxymuconolactone decarboxylase: LDH80_08740, pcaD.
  D-Allose 6-phosphate <=> D-Allulose 6-phosphate (R09030, EC 5.3.1.6). Catalysed by ribose 5-phosphate isomerase B: LDH80_26135.
  3-Hydroxy-3-(4-methylpent-3-en-1-yl)glutaryl-CoA <=> 7-Methyl-3-oxo-6-octenoyl-CoA. 3-Hydroxy-3-(4-methylpent-3-en-1-yl)glutaryl-CoA <=> 7-Methyl-3-oxo-6-octenoyl-CoA + Acetate (R08090, EC 4.1.3.4). Catalysed by hydroxymethylglutaryl-CoA lyase: LDH80_25500.
  7-Methyl-3-oxo-6-octenoyl-CoA <=> 5-Methylhex-4-enoyl-CoA + Acetyl-CoA. 7-Methyl-3-oxo-6-octenoyl-CoA + CoA <=> 5-Methylhex-4-enoyl-CoA + Acetyl-CoA (R08091, EC 2.3.1.16). Catalysed by acetyl-CoA acyltransferase: LDH80_10135, LDH80_27685.
  (2E)-5-Methylhexa-2,4-dienoyl-CoA <=> 3-Hydroxy-5-methylhex-4-enoyl-CoA. (2E)-5-Methylhexa-2,4-dienoyl-CoA + H2O <=> 3-Hydroxy-5-methylhex-4-enoyl-CoA (R08093, EC 4.2.1.17). Catalysed by enoyl-CoA hydratase: LDH80_12965; 3-hydroxyacyl-CoA dehydrogenase / enoyl-CoA hydratase / 3-hydroxybutyryl-CoA epimerase: LDH80_07905.
  3-Hydroxy-5-methylhex-4-enoyl-CoA <=> 5-Methyl-3-oxo-4-hexenoyl-CoA. 3-Hydroxy-5-methylhex-4-enoyl-CoA + NAD+ <=> 5-Methyl-3-oxo-4-hexenoyl-CoA + NADH + H+ (R08094, EC 1.1.1.35). Catalysed by 3-hydroxyacyl-CoA dehydrogenase / enoyl-CoA hydratase / 3-hydroxybutyryl-CoA epimerase: LDH80_07905.
  5-Methyl-3-oxo-4-hexenoyl-CoA <=> 3-Methylcrotonyl-CoA. 5-Methyl-3-oxo-4-hexenoyl-CoA + CoA <=> 3-Methylcrotonyl-CoA + Acetyl-CoA (R08095, EC 2.3.1.16). Catalysed by acetyl-CoA acyltransferase: LDH80_10135, LDH80_27685.
  O-Phospho-L-serine <=> 3-Phosphonooxypyruvate. O-Phospho-L-serine + 2-Oxoglutarate <=> 3-Phosphonooxypyruvate + L-Glutamate (R04173, EC 2.6.1.52). Catalysed by phosphoserine aminotransferase: serC (LDH80_17725).
  2,3,4,5-Tetrahydrodipicolinate <=> (2S,4S)-4-Hydroxy-2,3,4,5-tetrahydrodipicolinate. 2,3,4,5-Tetrahydrodipicolinate + NAD+ + H2O <=> (2S,4S)-4-Hydroxy-2,3,4,5-tetrahydrodipicolinate + NADH + H+ (R04198, EC 1.17.1.8). Catalysed by 4-hydroxy-tetrahydrodipicolinate reductase: dapB (LDH80_11750).
  2,3,4,5-Tetrahydrodipicolinate <=> (2S,4S)-4-Hydroxy-2,3,4,5-tetrahydrodipicolinate. 2,3,4,5-Tetrahydrodipicolinate + NADP+ + H2O <=> (2S,4S)-4-Hydroxy-2,3,4,5-tetrahydrodipicolinate + NADPH + H+ (R04199, EC 1.17.1.8). Catalysed by 4-hydroxy-tetrahydrodipicolinate reductase: dapB.
  Protoanemonin <=> cis-Acetylacrylate. Protoanemonin + H2O <=> cis-Acetylacrylate (R05510, EC 3.1.1.45). Catalysed by carboxymethylenebutenolidase: LDH80_00800.
  2,3,4,5-Tetrahydrodipicolinate <=> N-Succinyl-2-L-amino-6-oxoheptanedioate. Succinyl-CoA + 2,3,4,5-Tetrahydrodipicolinate + H2O <=> CoA + N-Succinyl-2-L-amino-6-oxoheptanedioate (R04365, EC 2.3.1.117). Catalysed by 2,3,4,5-tetrahydropyridine-2,6-dicarboxylate N-succinyltransferase: dapD (LDH80_29750).
  N-Succinyl-LL-2,6-diaminoheptanedioate <=> N-Succinyl-2-L-amino-6-oxoheptanedioate. N-Succinyl-LL-2,6-diaminoheptanedioate + 2-Oxoglutarate <=> N-Succinyl-2-L-amino-6-oxoheptanedioate + L-Glutamate (R04475, EC 2.6.1.17). Catalysed by acetylornithine/N-succinyldiaminopimelate aminotransferase: LDH80_31670; N-succinyldiaminopimelate aminotransferase: LDH80_21340.
  cis-4-Carboxymethylenebut-2-en-4-olide <=> 2-Maleylacetate. cis-4-Carboxymethylenebut-2-en-4-olide + H2O <=> 2-Maleylacetate (R03893, EC 3.1.1.45). Catalysed by carboxymethylenebutenolidase: LDH80_00800.
  1,2-Dichloroethane <=> 2-Chloroethanol. 1,2-Dichloroethane + H2O <=> 2-Chloroethanol + Hydrochloric acid (R05284, EC 3.8.1.5). Catalysed by haloalkane dehalogenase: LDH80_35255.
  Chloroacetaldehyde <=> Chloroacetic acid. Chloroacetaldehyde + NAD+ + H2O <=> Chloroacetic acid + NADH + H+ (R05286, EC 1.2.1.3). Catalysed by aldehyde dehydrogenase (NAD+): LDH80_15665, LDH80_22190, LDH80_27555, LDH80_30865.
  trans-1,3-Dichloropropene <=> trans-3-Chloro-2-propene-1-ol. trans-1,3-Dichloropropene + H2O <=> trans-3-Chloro-2-propene-1-ol + Hydrochloric acid (R05367, EC 3.8.1.5). Catalysed by haloalkane dehalogenase: LDH80_35255.
  trans-3-Chloro-2-propene-1-ol <=> trans-3-Chloroallyl aldehyde. trans-3-Chloro-2-propene-1-ol + NAD+ <=> trans-3-Chloroallyl aldehyde + NADH + H+ (R05233, EC 1.1.1.1). Catalysed by S-(hydroxymethyl)glutathione dehydrogenase / alcohol dehydrogenase: LDH80_27735, LDH80_30870.
  trans-3-Chloroallyl aldehyde <=> trans-3-Chloroacrylic acid. trans-3-Chloroallyl aldehyde + H2O <=> trans-3-Chloroacrylic acid + 2 H+ (R05237, EC 1.2.1.3). Catalysed by aldehyde dehydrogenase (NAD+): LDH80_15665, LDH80_22190, LDH80_27555, LDH80_30865.
  cis-1,3-Dichloropropene <=> cis-3-Chloro-2-propene-1-ol. cis-1,3-Dichloropropene + H2O <=> cis-3-Chloro-2-propene-1-ol + Hydrochloric acid (R05368, EC 3.8.1.5). Catalysed by haloalkane dehalogenase: LDH80_35255.
  cis-3-Chloro-2-propene-1-ol <=> cis-3-Chloroallyl aldehyde. cis-3-Chloro-2-propene-1-ol + NAD+ <=> cis-3-Chloroallyl aldehyde + NADH + H+ (R05234, EC 1.1.1.1). Catalysed by S-(hydroxymethyl)glutathione dehydrogenase / alcohol dehydrogenase: LDH80_27735, LDH80_30870.
  cis-3-Chloroallyl aldehyde <=> cis-3-Chloroacrylic acid. cis-3-Chloroallyl aldehyde + H2O <=> cis-3-Chloroacrylic acid + 2 H+ (R05238, EC 1.2.1.3). Catalysed by aldehyde dehydrogenase (NAD+): LDH80_15665, LDH80_22190, LDH80_27555, LDH80_30865.
  1,3,4,6-Tetrachloro-1,4-cyclohexadiene <=> 2,4,5-Trichloro-2,5-cyclohexadiene-1-ol. 1,3,4,6-Tetrachloro-1,4-cyclohexadiene + H2O <=> 2,4,5-Trichloro-2,5-cyclohexadiene-1-ol + Hydrochloric acid (R05369, EC 3.8.1.5). Catalysed by haloalkane dehalogenase: LDH80_35255.
  2,4,5-Trichloro-2,5-cyclohexadiene-1-ol <=> 2,5-Dichloro-2,5-cyclohexadiene-1,4-diol. 2,4,5-Trichloro-2,5-cyclohexadiene-1-ol + H2O <=> 2,5-Dichloro-2,5-cyclohexadiene-1,4-diol + Hydrochloric acid (R05370, EC 3.8.1.5). Catalysed by haloalkane dehalogenase: LDH80_35255.
  Benzoylacetyl-CoA <=> Benzoyl-CoA. Benzoylacetyl-CoA + CoA <=> Benzoyl-CoA + Acetyl-CoA (R05506, EC 2.3.1.16). Catalysed by acetyl-CoA acyltransferase: LDH80_10135, LDH80_27685.
  3-(3-Hydroxyphenyl)propanoic acid <=> 3-(2,3-Dihydroxyphenyl)propanoate. 3-(3-Hydroxyphenyl)propanoic acid + Oxygen + NADH + H+ <=> 3-(2,3-Dihydroxyphenyl)propanoate + H2O + NAD+ (R06786, EC 1.14.13.127). Catalysed by 3-(3-hydroxy-phenyl)propionate hydroxylase: LDH80_11540.
  Phenylpropanoate <=> cis-3-(Carboxy-ethyl)-3,5-cyclo-hexadiene-1,2-diol. Phenylpropanoate + Oxygen + NADH + H+ <=> cis-3-(Carboxy-ethyl)-3,5-cyclo-hexadiene-1,2-diol + NAD+ (R06782, EC 1.14.12.19). Catalysed by 3-phenylpropionate/trans-cinnamate dioxygenase ferredoxin reductase component: LDH80_26925, LDH80_28710; 3-phenylpropionate/trans-cinnamate dioxygenase ferredoxin component: LDH80_29710.
  cis-2-Chloro-4-carboxymethylenebut-2-en-1,4-olide <=> 2-Chloromaleylacetate. cis-2-Chloro-4-carboxymethylenebut-2-en-1,4-olide + H2O <=> 2-Chloromaleylacetate (R05511, EC 3.1.1.45). Catalysed by carboxymethylenebutenolidase: LDH80_00800.
  trans-4-Carboxymethylenebut-2-en-4-olide <=> 2-Maleylacetate. trans-4-Carboxymethylenebut-2-en-4-olide + H2O <=> 2-Maleylacetate (R06838, EC 3.1.1.45). Catalysed by carboxymethylenebutenolidase: LDH80_00800.
  2,5-Dichloro-carboxymethylenebut-2-en-4-olide <=> 2,5-Dichloro-4-oxohex-2-enedioate. 2,5-Dichloro-carboxymethylenebut-2-en-4-olide + H2O <=> 2,5-Dichloro-4-oxohex-2-enedioate (R06835, EC 3.1.1.45). Catalysed by carboxymethylenebutenolidase: LDH80_00800.
  1-Hydroxymethylnaphthalene <=> 1-Naphthaldehyde. 1-Hydroxymethylnaphthalene + NAD+ <=> 1-Naphthaldehyde + NADH + H+ (R06917, EC 1.1.1.1). Catalysed by S-(hydroxymethyl)glutathione dehydrogenase / alcohol dehydrogenase: LDH80_27735, LDH80_30870.
  (2-Naphthyl)methanol <=> 2-Naphthaldehyde. (2-Naphthyl)methanol + NAD+ <=> 2-Naphthaldehyde + NADH + H+ (R06927, EC 1.1.1.1). Catalysed by S-(hydroxymethyl)glutathione dehydrogenase / alcohol dehydrogenase: LDH80_27735, LDH80_30870.
  2-Phenylacetamide <=> Phenylacetic acid. 2-Phenylacetamide + H2O <=> Phenylacetic acid + Ammonia (R02540, EC 3.5.1.4). Catalysed by amidase: LDH80_10825, LDH80_34220, LDH80_37165, LDH80_37520.
  Phenylacetonitrile <=> Phenylacetic acid. Phenylacetonitrile + 2 H2O <=> Phenylacetic acid + Ammonia (R07855, EC 3.5.5.1). Catalysed by nitrilase: LDH80_04045.
  beta-1,2,3,4,5,6-Hexachlorocyclohexane <=> beta-2,3,4,5,6-Pentachlorocyclohexanol. beta-1,2,3,4,5,6-Hexachlorocyclohexane + H2O <=> beta-2,3,4,5,6-Pentachlorocyclohexanol + Hydrochloric acid (R07669, EC 3.8.1.5). Catalysed by haloalkane dehalogenase: LDH80_35255.
  beta-2,3,4,5,6-Pentachlorocyclohexanol <=> beta-2,3,5,6-Tetrachloro-1,4-cyclohexanediol. beta-2,3,4,5,6-Pentachlorocyclohexanol + H2O <=> beta-2,3,5,6-Tetrachloro-1,4-cyclohexanediol + Hydrochloric acid (R07670, EC 3.8.1.5). Catalysed by haloalkane dehalogenase: LDH80_35255.
  Benzonitrile <=> Benzoate. Benzonitrile + 2 H2O <=> Benzoate + Ammonia (R05591, EC 3.5.5.1). Catalysed by nitrilase: LDH80_04045.
  Benzamide <=> Benzoate. Benzamide + H2O <=> Benzoate + Ammonia (R05590, EC 3.5.1.4). Catalysed by amidase: LDH80_10825, LDH80_34220, LDH80_37165, LDH80_37520.
  Trinitrotoluene <=> 4-Hydroxylamino-2,6-dinitrotoluene. Trinitrotoluene + 2 NADPH + 2 H+ <=> 4-Hydroxylamino-2,6-dinitrotoluene + 2 NADP+ + H2O (R08014, EC 1.-.-.-). Catalysed by N-ethylmaleimide reductase: LDH80_01415, LDH80_21095, LDH80_29965.
  2,4-Diamino-6-nitrotoluene <=> 2,4-Diamino-6-hydroxylaminotoluene (R08034, EC 1.12.99.6). Catalysed by hydrogenase large subunit: LDH80_36825; hydrogenase small subunit: LDH80_36820.
  Trinitrotoluene <=> 4-Hydroxylamino-2,6-dinitrotoluene. Trinitrotoluene + 2 NADH + 2 H+ <=> 4-Hydroxylamino-2,6-dinitrotoluene + 2 NAD+ + H2O (R08017, EC 1.-.-.-). Catalysed by N-ethylmaleimide reductase: LDH80_01415, LDH80_21095, LDH80_29965.
  Trinitrotoluene <=> 2-Hydroxylamino-4,6-dinitrotoluene. Trinitrotoluene + 2 NADH + 2 H+ <=> 2-Hydroxylamino-4,6-dinitrotoluene + 2 NAD+ + H2O (R08042, EC 1.-.-.-). Catalysed by N-ethylmaleimide reductase: LDH80_01415, LDH80_21095, LDH80_29965.
  5-Fluoromuconolactone <=> 2-Maleylacetate. 5-Fluoromuconolactone + H2O <=> 2-Maleylacetate + Hydrofluoric acid (R08120, EC 3.1.1.45). Catalysed by carboxymethylenebutenolidase: LDH80_00800.
  4-Fluoromuconolactone <=> 2-Maleylacetate. 4-Fluoromuconolactone + H2O <=> 2-Maleylacetate + Hydrofluoric acid (R08121, EC 3.1.1.45). Catalysed by carboxymethylenebutenolidase: LDH80_00800.
  L-Fucose <=> L-Fucono-1,5-lactone. L-Fucose + NAD+ <=> L-Fucono-1,5-lactone + NADH + H+ (R08926, EC 1.1.1.122). Catalysed by D-threo-aldose 1-dehydrogenase: LDH80_36605, LDH80_37660.
  L-Fucono-1,5-lactone <=> L-Fuconate. L-Fucono-1,5-lactone + H2O <=> L-Fuconate (R10689, EC 3.1.1.120). Catalysed by L-fucono-1,5-lactonase: LDH80_36615.
  L-Fuconate <=> 2-Dehydro-3-deoxy-L-fuconate. L-Fuconate <=> 2-Dehydro-3-deoxy-L-fuconate + H2O (R03688, EC 4.2.1.68). Catalysed by L-fuconate dehydratase: LDH80_36595.
  2,3,5-Trichlorodienelactone <=> 2,3,5-Trichloromaleylacetate. 2,3,5-Trichlorodienelactone + H2O <=> 2,3,5-Trichloromaleylacetate (R09136, EC 3.1.1.45). Catalysed by carboxymethylenebutenolidase: LDH80_00800.
  3-Chloro-2-methyldienelactone <=> 3-Chloro-2-methylmaleylacetate. 3-Chloro-2-methyldienelactone + H2O <=> 3-Chloro-2-methylmaleylacetate (R09220, EC 3.1.1.45). Catalysed by carboxymethylenebutenolidase: LDH80_00800.
  2-Chloro-5-methyl-cis-dienelactone <=> 2-Chloro-5-methylmaleylacetate. 2-Chloro-5-methyl-cis-dienelactone + H2O <=> 2-Chloro-5-methylmaleylacetate (R09222, EC 3.1.1.45). Catalysed by carboxymethylenebutenolidase: LDH80_00800.
  1D-chiro-Inositol <=> 1-Keto-D-chiro-inositol. 1D-chiro-Inositol + NAD+ <=> 1-Keto-D-chiro-inositol + NADH + H+ (R09951, EC 1.1.1.369). Catalysed by myo-inositol 2-dehydrogenase / D-chiro-inositol 1-dehydrogenase: LDH80_08790.
  Methanesulfonic acid <=> Sulfite. Methanesulfonic acid + Reduced FMN + Oxygen <=> FMN + Sulfite + H2O + Formaldehyde (R10206, EC 1.14.14.34, 1.14.14.5). Catalysed by FMN reductase: LDH80_02930, LDH80_20920, LDH80_36530; alkanesulfonate monooxygenase: LDH80_07990, LDH80_33545.
  3,24-Dioxocholest-4-en-26-oyl-CoA <=> 3-Oxochol-4-en-24-oyl-CoA. 3,24-Dioxocholest-4-en-26-oyl-CoA + CoA <=> 3-Oxochol-4-en-24-oyl-CoA + Propanoyl-CoA (R13467, EC 2.3.1.16). Catalysed by acetyl-CoA acyltransferase: LDH80_10135, LDH80_27685.
  3,22-Dioxochol-4-en-24-oyl-CoA <=> 3-Oxopregnene-20-carboxyl-CoA. 3,22-Dioxochol-4-en-24-oyl-CoA + CoA <=> 3-Oxopregnene-20-carboxyl-CoA + Acetyl-CoA (R13471, EC 2.3.1.16). Catalysed by acetyl-CoA acyltransferase: LDH80_10135, LDH80_27685.
  3-Oxo-4,17-pregnadiene-20-carboxyl-CoA <=> 17-Hydroxy-3-oxo-4-pregnene-20-carboxyl-CoA. 3-Oxo-4,17-pregnadiene-20-carboxyl-CoA + H2O <=> 17-Hydroxy-3-oxo-4-pregnene-20-carboxyl-CoA (R13473, EC 4.2.1.-). Catalysed by 3-oxo-4,17-pregnadiene-20-carboxyl-CoA hydratase alpha subunit: LDH80_19845; 3-oxo-4,17-pregnadiene-20-carboxyl-CoA hydratase beta subunit: LDH80_19835.
  17-Hydroxy-3-oxo-4-pregnene-20-carboxyl-CoA <=> Androstenedione. 17-Hydroxy-3-oxo-4-pregnene-20-carboxyl-CoA <=> Androstenedione + Propanoyl-CoA (R13474, EC 4.1.3.-). Catalysed by 17-hydroxy-3-oxo-4-pregnene-20-carboxyl-CoA lyase: LDH80_19830.
  3-[(3aS,4S,5R,7aS)-5-Hydroxy-7a-methyl-1-oxooctahydro-1H-inden-4-yl]-3-oxopropanoyl-CoA <=> (3aS,4S,5R,7aS)-5-Hydroxy-7a-methyl-1-oxooctahydro-1H-indene-4-carboxyl-CoA + Acetyl-CoA. 3-[(3aS,4S,5R,7aS)-5-Hydroxy-7a-methyl-1-oxooctahydro-1H-inden-4-yl]-3-oxopropanoyl-CoA + CoA <=> (3aS,4S,5R,7aS)-5-Hydroxy-7a-methyl-1-oxooctahydro-1H-indene-4-carboxyl-CoA + Acetyl-CoA (R13479, EC 2.3.1.16). Catalysed by acetyl-CoA acyltransferase: LDH80_10135, LDH80_27685.
  9-Carboxy-6-methyl-3,7-dioxononanoyl-CoA <=> 7-Carboxy-4-methyl-5-oxoheptanoyl-CoA. 9-Carboxy-6-methyl-3,7-dioxononanoyl-CoA + CoA <=> 7-Carboxy-4-methyl-5-oxoheptanoyl-CoA + Acetyl-CoA (R13483, EC 2.3.1.16). Catalysed by acetyl-CoA acyltransferase: LDH80_10135, LDH80_27685.

Name of this pathway: Microbial metabolism in diverse environments - Streptomyces tanashiensis
KEGG pathway staa01120

Modules complete in this genome
  Ectoine biosynthesis, aspartate => ectoine (M00033)
  Pentose phosphate pathway (Pentose phosphate cycle) (M00004)
  Pentose phosphate pathway, oxidative phase, glucose-6P => ribulose-5P (M00006)
  Pentose phosphate pathway, non-oxidative phase, fructose-6P => ribose-5P (M00007)
  Assimilatory sulfate reduction, sulfate => H2S (M00176)
  Phosphate acetyltransferase-acetate kinase pathway, acetyl-CoA => acetate (M00579)
  CAM (Crassulacean acid metabolism), dark (M00168)
